KBase model GCF_000013005.1: Lipopolysaccharide Biosynthesis / Recycling
Organism: Erythrobacter litoralis HTCC2594
10 reactions.
The model file names no subsystems; reactions are grouped by the subsystem or pathway that their identifiers have in BiGG, VMH, KEGG or MetaCyc, so a group may be only a fragment of its pathway.

1. LPS heptose kinase I (LPS core synthesis)
   ATP + heptosyl-heptosyl-kdo2-lipidA => ADP + 4 H+ + phospho-heptosyl-heptosyl-kdo2-lipidA  (cytosol)

2. heptosyltransferase III (LPS core synthesis)
   ADP-L-glycero-D-manno-heptose + phospho-heptosyl-heptosyl-kdo2-lipidA => ADP + heptosyl-phospho-heptosyl-heptosyl-kdo2-lipidA  (cytosol)

3. LPS heptose kinase II (LPS core synthesis)
   ATP + heptosyl-phospho-heptosyl-heptosyl-kdo2-lipidA => ADP + H+ + phospho-heptosyl-phospho-heptosyl-heptosyl-kdo2-lipidA  (cytosol)

4. 3-deoxy-D-manno-octulosonic acid transferase III (LPS core biosynthesis)
   CMP-KDO + phospho-heptosyl-phospho-heptosyl-heptosyl-kdo2-lipidA => CMP + H+ + kdo-phospho-heptosyl-phospho-heptosyl-heptosyl-kdo2-lipidA  (cytosol)

5. rhamnosyltransferase I (LPS core biosynthesis)
   4 H+ + dTDP-rhamnose + kdo-phospho-heptosyl-phospho-heptosyl-heptosyl-kdo2-lipidA => dTDP + inner core oligosaccharide lipid A  (cytosol)

6. glucosyltransferase I (LPS core synthesis)
   UDP-glucose + inner core oligosaccharide lipid A => UDP + 4 H+ + glucosyl-inner core oligosaccharide lipid A  (cytosol)

7. galactosyltransferase I (LPS core synthesis)
   UDP-glucose + glucosyl-inner core oligosaccharide lipid A => UDP + galactosyl-glucosyl-inner core oligosaccharide lipid A  (cytosol)

8. glucosyltransferase II (LPS core synthesis)
   UDP-glucose + galactosyl-glucosyl-inner core oligosaccharide lipid A => UDP + glucosyl-galactosyl-glucosyl-inner core oligosaccharide lipid A  (cytosol)

9. glucosyltransferase III (LPS core synthesis)
   UDP-glucose + glucosyl-galactosyl-glucosyl-inner core oligosaccharide lipid A => UDP + glucosyl-glucosyl-galactosyl-glucosyl-inner core oligosaccharide lipid A  (cytosol)

10. heptosyltransferase IV (LPS core synthesis)
   ADP-L-glycero-D-manno-heptose + glucosyl-glucosyl-galactosyl-glucosyl-inner core oligosaccharide lipid A => ADP + core oligosaccharide lipid A  (cytosol)